AGORA 1.03 Enterococcus caccae ATCC BAA-1240: Exchange/demand reaction
Organism: Enterococcus caccae ATCC BAA-1240
160 reactions and 115 genes.

1. Demand for ATP, Cytosolic (DM_atp_c_)
   ATP + H2O -> ADP + H+ + phosphate  (cytosol)

2. DNA replication (dreplication)
   -> DNA replication  (cytosol)
   Genes: g.30368.CDS.2745 and g.30368.CDS.967 and g.30368.CDS.320 and g.30368.CDS.277 and g.30368.CDS.253 and g.30368.CDS.2887 and g.30368.CDS.492 and g.30368.CDS.2891 and g.30368.CDS.541 and g.30368.CDS.39 and g.30368.CDS.2337 and g.30368.CDS.522 and g.30368.CDS.895 and unknown gene and g.30368.CDS.2750 and g.30368.CDS.703 and g.30368.CDS.657 and g.30368.CDS.2035 and g.30368.CDS.2017 and g.30368.CDS.2232 and g.30368.CDS.216 and g.30368.CDS.477 and (g.30368.CDS.800 or g.30368.CDS.257)

3. Protein biosynthesis (pbiosynthesis)
   -> Protein biosynthesis  (cytosol)
   Genes: g.30368.CDS.2569 and g.30368.CDS.1356 and g.30368.CDS.374 and g.30368.CDS.2459 and g.30368.CDS.2646 and g.30368.CDS.789 and g.30368.CDS.2767 and g.30368.CDS.2765 and g.30368.CDS.231 and g.30368.CDS.2455 and g.30368.CDS.2439 and g.30368.CDS.923 and g.30368.CDS.2799 and g.30368.CDS.1191 and g.30368.CDS.731 and g.30368.CDS.2813 and g.30368.CDS.1113 and g.30368.CDS.2228 and g.30368.CDS.1938 and g.30368.CDS.233 and g.30368.CDS.1309 and g.30368.CDS.1298 and g.30368.CDS.2063 and (g.30368.CDS.200 or g.30368.CDS.885) and g.30368.CDS.2164 and g.30368.CDS.1447 and g.30368.CDS.2911 and g.30368.CDS.2861 and g.30368.CDS.103 and g.30368.CDS.1981 and g.30368.CDS.1633 and g.30368.CDS.2037 and g.30368.CDS.659 and g.30368.CDS.189 and g.30368.CDS.750 and g.30368.CDS.887 and g.30368.CDS.2656 and g.30368.CDS.1722 and (g.30368.CDS.1179 or g.30368.CDS.2930) and g.30368.CDS.925 and g.30368.CDS.2350 and g.30368.CDS.2483 and g.30368.CDS.1441 and g.30368.CDS.2145 and g.30368.CDS.2628 and g.30368.CDS.2726 and g.30368.CDS.1295 and g.30368.CDS.2466 and g.30368.CDS.344 and g.30368.CDS.2910 and g.30368.CDS.2024 and g.30368.CDS.2113 and g.30368.CDS.2211 and g.30368.CDS.2839 and g.30368.CDS.2309 and g.30368.CDS.2498 and g.30368.CDS.2912 and g.30368.CDS.150 and g.30368.CDS.2313 and g.30368.CDS.2668 and g.30368.CDS.2231 and g.30368.CDS.2607 and g.30368.CDS.2941 and g.30368.CDS.2333 and g.30368.CDS.2338 and g.30368.CDS.2784 and g.30368.CDS.1151 and g.30368.CDS.141 and g.30368.CDS.2100 and g.30368.CDS.354 and g.30368.CDS.825 and g.30368.CDS.2783 and g.30368.CDS.3015 and g.30368.CDS.49 and g.30368.CDS.2437 and g.30368.CDS.2876 and g.30368.CDS.1384

4. RNA transcription (rtranscription)
   -> RNA transcription  (cytosol)
   Genes: (g.30368.CDS.2469 or g.30368.CDS.1535) and g.30368.CDS.2523 and g.30368.CDS.188 and unknown gene and g.30368.CDS.2084 and g.30368.CDS.847 and g.30368.CDS.2191 and g.30368.CDS.2009 and g.30368.CDS.897 and g.30368.CDS.2398 and g.30368.CDS.2115 and g.30368.CDS.1369 and g.30368.CDS.2291

Boundary reactions, cytosol, leaves the system: 5-Methylthio-D-ribose; L-homocysteine.

Boundary reactions, cytosol, both ways: 4,5-dihydroxy-2,3-pentanedione; Produced biomass; Peptidoglycan polymer (n-1 subunits).

Boundary reactions, extracellular space, both ways: 1,2-Diacyl-sn-glycerol (dioctadecanoyl, n-C18:0); meso-2,6-Diaminoheptanedioate; 2-Oxobutanoate; 4-Aminobenzoate; 4-hydroxybenzoate; acetate; acetaldehyde; N-acetyl-D-glucosamine; (R)-Acetoin; Adenine; Adenosine; Adenosylcobalamin; L-alanine; L-alanyl-L-aspartate; L-alanyl-L-glutamine; L-alanyl-L-glutamate; L-alanylglycine; L-alanyl-L-histidine; L-alanyl-L-leucine; L-alanyl-L-threonine; Allantoin; L-arabinose; Arbutin; Arsenobetaine; L-asparagine; L-aspartate(1-); Biotin; calcium(2+); Cob(I)alamin; Cob(II)alamin; Cadmium; cellobiose; L-cysteinylglycine; Choline; Choline sulfate; Chloride; carbon dioxide; Co2+; L-Carnitine; cytosine; crotonobetaine; Cu2+; L-cysteine; Cytidine; 2-deoxyadenosine; Deoxycytidine; Dextrin; Deoxyguanosine; Deoxyinosine; Deoxyuridine; ethanol; Fe2+; Fe3+; Ferrichrome; Folate; Formate; D-Fructose; L-Fucose 1-phosphate; D-Glucose 6-phosphate; galactitol; D-Glucosamine; gamma-butyrobetaine; glycolaldehyde; D-glucose; L-glutamine; L-glutamate(1-); Glycine; Glycyl-L-asparagine; Glycyl-L-aspartate; glycine betaine; Glycerol; Gly-Cys; Glycyl-L-glutamine; Glycyl-L-glutamate; Glycylleucine; Glycyl-L-methionine; Glycylphenylalanine; Glycylproline; Glycyl-L-tyrosine; Guanine; proton; Water; Hg2+; L-histidine; Hypoxanthine; L-isoleucine; Inosine; potassium; (S)-lactate; L-leucine; L-lysinium(1+); Maltose; Maltohexaose; maltotriose; D-Mannose; D-Mannose 6-phosphate; mannotriose (beta-1,4); D-Methionine; L-methionine; L-methionyl-L-alanine; L-methionine-R-sulfoxide; L-Methionine Sulfoxide; magnesium; Mn2+; D-Mannitol; Menaquinone 8; Sodium; Nicotinate; Ammonium; NMN; Nitrite; O2; octadecanoate (n-C18:0); octadecenoate (n-C18:1); Ornithine; Lead; L-phenylalanine; Protoheme; hydrogenphosphate; (R)-Pantothenate; propionate; Diphosphate; L-proline; Putrescine; Pyridoxamine; Pyridoxal; Pyridoxine; pyruvate; D-ribose; Riboflavin; Salicin; D-glucitol; L-serine; Siroheme; sulfate; Spermidine; Stachyose; Succinate; Sucrose; Thiamin; L-threonine; Thymidine; trimethylamine; Trehalose; L-tyrosine; uracil; Urea; Uridine; L-valine; Xanthine.

Boundary reactions, extracellular space, both ways: Zinc.

Genes: g.30368.CDS.2745, g.30368.CDS.967, g.30368.CDS.320, g.30368.CDS.277, g.30368.CDS.253, g.30368.CDS.2887, g.30368.CDS.492, g.30368.CDS.2891, g.30368.CDS.541, g.30368.CDS.39, g.30368.CDS.2337, g.30368.CDS.522, g.30368.CDS.895, g.30368.CDS.2750, g.30368.CDS.703, g.30368.CDS.657, g.30368.CDS.2035, g.30368.CDS.2017, g.30368.CDS.2232, g.30368.CDS.216, g.30368.CDS.477, g.30368.CDS.800, g.30368.CDS.257, g.30368.CDS.2569, g.30368.CDS.1356, g.30368.CDS.374, g.30368.CDS.2459, g.30368.CDS.2646, g.30368.CDS.789, g.30368.CDS.2767, g.30368.CDS.2765, g.30368.CDS.231, g.30368.CDS.2455, g.30368.CDS.2439, g.30368.CDS.923, g.30368.CDS.2799, g.30368.CDS.1191, g.30368.CDS.731, g.30368.CDS.2813, g.30368.CDS.1113, g.30368.CDS.2228, g.30368.CDS.1938, g.30368.CDS.233, g.30368.CDS.1309, g.30368.CDS.1298, g.30368.CDS.2063, g.30368.CDS.200, g.30368.CDS.885, g.30368.CDS.2164, g.30368.CDS.1447, g.30368.CDS.2911, g.30368.CDS.2861, g.30368.CDS.103, g.30368.CDS.1981, g.30368.CDS.1633, g.30368.CDS.2037, g.30368.CDS.659, g.30368.CDS.189, g.30368.CDS.750, g.30368.CDS.887, g.30368.CDS.2656, g.30368.CDS.1722, g.30368.CDS.1179, g.30368.CDS.2930, g.30368.CDS.925, g.30368.CDS.2350, g.30368.CDS.2483, g.30368.CDS.1441, g.30368.CDS.2145, g.30368.CDS.2628, g.30368.CDS.2726, g.30368.CDS.1295, g.30368.CDS.2466, g.30368.CDS.344, g.30368.CDS.2910, g.30368.CDS.2024, g.30368.CDS.2113, g.30368.CDS.2211, g.30368.CDS.2839, g.30368.CDS.2309, g.30368.CDS.2498, g.30368.CDS.2912, g.30368.CDS.150, g.30368.CDS.2313, g.30368.CDS.2668, g.30368.CDS.2231, g.30368.CDS.2607, g.30368.CDS.2941, g.30368.CDS.2333, g.30368.CDS.2338, g.30368.CDS.2784, g.30368.CDS.1151, g.30368.CDS.141, g.30368.CDS.2100, g.30368.CDS.354, g.30368.CDS.825, g.30368.CDS.2783, g.30368.CDS.3015, g.30368.CDS.49, g.30368.CDS.2437, g.30368.CDS.2876, g.30368.CDS.1384, g.30368.CDS.2469, g.30368.CDS.1535, g.30368.CDS.2523, g.30368.CDS.188, g.30368.CDS.2084, g.30368.CDS.847, g.30368.CDS.2191, g.30368.CDS.2009, g.30368.CDS.897, g.30368.CDS.2398, g.30368.CDS.2115, g.30368.CDS.1369, g.30368.CDS.2291